A KEGG organism pathway
Organism: Geobacter sp. 60473 (Prokaryotes > Bacteria > Thermodesulfobacteriota > Geobacter)
Projected from a reference pathway through KEGG orthologs, so not all of it need apply to this organism.
Only part of this genome's gene assignments is listed here.

Genes
- htpG (GEO60473_05770): molecular chaperone HtpG [K04079]

Name of this pathway: Protein processing in endoplasmic reticulum - Geobacter sp. 60473
KEGG pathway gec04141
Class: Genetic Information Processing > Folding, sorting and degradation
